Stanieria-Cyanosphaera (paromita98/RECONSTRUCTION-OF-GENOME-SCALE-METABOLIC-MODEL): purine deoxyribonucleosides degradation II
Organism: Stanieria cyanosphaera
13 reactions.

1. Adenosine aminohydrolase (rxn01137_c0), EC 3.5.4.4
   H2O + H+ + Adenosine => NH3 + Inosine  (cytosol)

2. inosine:phosphate alpha-D-ribosyltransferase (rxn01358_c0), EC 2.4.2.1
   Phosphate + Inosine <=> Ribose 1-phosphate + HYXN  (cytosol)

3. Deoxyinosine:orthophosphate ribosyltransferase (rxn01985_c0), EC 2.4.2.1
   Phosphate + Deoxyinosine <=> HYXN + deoxyribose-1-phosphate  (cytosol)

4. Deoxyguanosine:orthophosphate ribosyltransferase (rxn01446_c0), EC 2.4.2.1
   Phosphate + Deoxyguanosine <=> Guanine + deoxyribose-1-phosphate  (cytosol)

5. guanosine:phosphate alpha-D-ribosyltransferase (rxn01548_c0), EC 2.4.2.1
   Phosphate + Guanosine <=> Ribose 1-phosphate + Guanine  (cytosol)

6. Adenosine:phosphate alpha-D-ribosyltransferase (rxn01138_c0), EC 2.4.2.1
   Phosphate + Adenosine <=> Adenine + Ribose 1-phosphate  (cytosol)

7. Deoxyadenosine:orthophosphate ribosyltransferase (rxn01859_c0), EC 2.4.2.1
   Phosphate + Deoxyadenosine <=> Adenine + deoxyribose-1-phosphate  (cytosol)

8. deoxyuridine:orthophosphate 2-deoxy-D-ribosyltransferase (rxn01799_c0), EC 2.4.2.1
   Phosphate + Deoxyuridine <=> Uracil + deoxyribose-1-phosphate  (cytosol)

9. purine-nucleoside:phosphate ribosyltransferase (rxn01684_c0), EC 2.4.2.1
   Phosphate + Nebularine <=> Ribose 1-phosphate + Purine  (cytosol)

10. N-Ribosylnicotinamide:orthophosphate ribosyltransferase (rxn01646_c0), EC 2.4.2.1
   Phosphate + N-Ribosylnicotinamide => H+ + Ribose 1-phosphate + Nicotinamide  (cytosol)

11. Nicotinate D-ribonucleoside:orthophosphate ribosyltransferase (rxn01647_c0), EC 2.4.2.1
   Phosphate + Nicotinate D-ribonucleoside => H+ + Ribose 1-phosphate + Niacin  (cytosol)

12. Xanthosine:orthophosphate ribosyltransferase (rxn01649_c0), EC 2.4.2.1
   Phosphate + Xanthosine => Ribose 1-phosphate + XAN  (cytosol)

13. Deoxyadenosine aminohydrolase (rxn01858_c0), EC 3.5.4.4
   H2O + H+ + Deoxyadenosine => NH3 + Deoxyinosine  (cytosol)